A KEGG organism pathway
Organism: Cupriavidus sp. DF5525 (Prokaryotes > Bacteria > Betaproteobacteria > Cupriavidus)
Derived from the reference map by orthology, which does not show that the pathway is active here.
Only part of this genome's gene assignments is listed here.

[Reactions]
L-Glutamate => L-Glutamyl 5-phosphate. ATP + L-Glutamate <=> ADP + L-Glutamyl 5-phosphate (R00239, EC 2.7.2.11). Catalysed by glutamate 5-kinase: proB (ABNX08_018730).

This pathway is Carbapenem biosynthesis - Cupriavidus sp. DF5525.
KEGG pathway cupd00332
Class: Metabolism > Biosynthesis of other secondary metabolites
